Squalene and cholesterol synthesis in Klebsiella pneumoniae UHKPC23
Subsystem of AGORA2 Klebsiella pneumoniae UHKPC23, a genome-scale metabolic model of Klebsiella pneumoniae UHKPC23, version 2.01. It holds 4 reactions and 9 genes.
Reactions are grouped by the subsystem they have in other AGORA2 strains.

- (R)-5-Diphosphomevalonate + ATP -> ADP + CO2 + Isopentenyl diphosphate + phosphate in the cytoplasm. Diphosphomevalonate Decarboxylase, Cytosol, encoded by WP_002884329.1.
- Isopentenyl diphosphate <-> Dimethylallyl diphosphate in the cytoplasm. Isopentenyl-Diphosphate D-Isomerase (EC 5.3.3.2), encoded by WP_002916298.1 or HK30_RS01485.
- Farnesyl diphosphate <-> alpha-Farnesene + Diphosphate in the cytoplasm. (2E,6E)-farnesyl-diphosphate diphosphate-lyase(alpha-farnesene-forming), encoded by HK30_RS00305 or WP_002913342.1.
- ATP + (R)-mevalonate -> (R)-5-phosphonatomevalonate(3-) + ADP + H+ in the cytoplasm. Mevalonate Kinase (ATP) Cytosol, encoded by WP_004151801.1 or WP_002890286.1 or WP_004151053.1 or HK30_RS23440.

Genes: WP_002884329.1, HK30_RS00305, WP_002913342.1, WP_002916298.1, HK30_RS01485, WP_004151801.1, WP_002890286.1, WP_004151053.1, HK30_RS23440